One subsystem of AGORA2 Escherichia coli KTE4, a genome-scale metabolic model of Escherichia coli KTE4, version 2.01: 20 reactions and 17 genes.

1. 1-deoxy-D-xylulose 5-phosphate synthase, EC 4.1.3.37
   Glyceraldehyde 3-phosphate + H+ + Pyruvate -> CO2 + 1-deoxy-D-xylulose 5-phosphate  (cytosol)
   Genes: 1169325.3.732.peg

2. 1-deoxy-D-xylulose reductoisomerase, reversible, EC 1.1.1.267
   1-deoxy-D-xylulose 5-phosphate + H+ + NADPH <-> 2-C-methyl-D-erythritol 4-phosphate + NADP+  (cytosol)
   Genes: WCC_RS21290 or WP_000811911.1

3. 2-C-methyl-D-erythritol 4-phosphate cytidylyltransferase, EC 2.7.7.60
   2-C-methyl-D-erythritol 4-phosphate + CTP + H+ -> 4-(cytidine 5-diphospho)-2-C-methyl-D-erythritol + Diphosphate  (cytosol)
   Genes: WP_000246149.1 or WCC_RS08935

4. 4-(cytidine 5-diphospho)-2-C-methyl-D-erythritol kinase, EC 2.7.1.148
   4-(cytidine 5-diphospho)-2-C-methyl-D-erythritol + ATP -> 2-phospho-4-(cytidine 5-diphospho)-2-C-methyl-D-erythritol + ADP + H+  (cytosol)
   Genes: WCC_RS16220

5. 2-C-methyl-D-erythritol 2,4-cyclodiphosphate synthase, EC 4.6.1.12
   2-phospho-4-(cytidine 5-diphospho)-2-C-methyl-D-erythritol -> 2-C-methyl-D-erythritol 2,4-cyclodiphosphate + CMP  (cytosol)
   Genes: WP_001219247.1 or WCC_RS08940

6. 2C-methyl-D-erythritol 2,4 cyclodiphosphate dehydratase, EC 1.17.7.1
   2-C-methyl-D-erythritol 2,4-cyclodiphosphate + NADH -> 1-hydroxy-2-methyl-2-(E)-butenyl 4-diphosphate + H2O + NAD+  (cytosol)
   Genes: WCC_RS09995

7. 1-hydroxy-2-methyl-2-(E)-butenyl 4-diphosphate reductase (dmpp), EC 1.17.1.2
   1-hydroxy-2-methyl-2-(E)-butenyl 4-diphosphate + H+ + NADH -> Dimethylallyl diphosphate + H2O + NAD+  (cytosol)
   Genes: WCC_RS22010 or WP_001166403.1

8. Dimethylallyl-diphosphate:aspulvinone-E dimethylallyltransferase
   Aspulvinone E + 2 Dimethylallyl diphosphate <-> Aspulvinone H + 2 Diphosphate  (cytosol)
   Genes: WCC_RS01750

9. 4-hydroxy-3-methylbut-2-enyl diphosphate reductase (NADP), reversible, EC 1.17.1.2
   1-hydroxy-2-methyl-2-(E)-butenyl 4-diphosphate + H+ + NADPH <-> Dimethylallyl diphosphate + H2O + NADP+  (cytosol)
   Genes: WP_001166403.1 or WCC_RS22010

10. dimethylallyl-diphosphate:leachianone-G 2-dimethylallyltransferase
   Dimethylallyl diphosphate + Leachianone G <-> Diphosphate + Sophoraflavanone G  (cytosol)
   Genes: WCC_RS00655

11. dimethylallyl-diphosphate:naringenin 8-dimethylallyltransferase
   Dimethylallyl diphosphate + Naringenin <-> Flavaprenin + Diphosphate  (cytosol)
   Genes: WCC_RS02375 or WP_001514067.1

12. 1-hydroxy-2-methyl-2-(E)-butenyl 4-diphosphate reductase (ipdp), EC 1.17.1.2
   1-hydroxy-2-methyl-2-(E)-butenyl 4-diphosphate + H+ + NADH -> H2O + Isopentenyl diphosphate + NAD+  (cytosol)
   Genes: WCC_RS22010 or WP_001166403.1

13. geranylgeranyltranstransferase, EC 2.5.1.81
   2-trans,6-trans,10-trans-geranylgeranyl diphosphate(3-) + Isopentenyl diphosphate -> all-trans-Pentaprenyl diphosphate + Diphosphate  (cytosol)
   Genes: WCC_RS06115

14. trans-pentaprenyltranstransferase, EC 2.5.1.90
   Isopentenyl diphosphate + all-trans-Pentaprenyl diphosphate -> all-trans-Hexaprenyl diphosphate + Diphosphate  (cytosol)
   Genes: WCC_RS06115

15. trans-hexaprenyltranstransferase, EC 2.5.1.30
   all-trans-Hexaprenyl diphosphate + Isopentenyl diphosphate -> all-trans-Heptaprenyl diphosphate + Diphosphate  (cytosol)
   Genes: WCC_RS06115

16. all-trans-Heptaprenyltransferase, EC 2.5.1.90
   all-trans-Heptaprenyl diphosphate + Isopentenyl diphosphate -> all-trans-Octaprenyl diphosphate + Diphosphate  (cytosol)
   Genes: WCC_RS06115

17. prenyl transferase, EC 2.5.1.30
   Farnesyl diphosphate + 4 Isopentenyl diphosphate -> all-trans-Heptaprenyl diphosphate + 4 Diphosphate  (cytosol)

18. isopentenyl-diphosphateNAD(P)+ oxidoreductase, EC 1.17.1.2
   1-hydroxy-2-methyl-2-(E)-butenyl 4-diphosphate + H+ + NADPH -> H2O + Isopentenyl diphosphate + NADP+  (cytosol)
   Genes: WCC_RS22010 or WP_001166403.1

19. S-prenyl-L-cysteine:oxygen oxidoreductase
   H2O + O2 + Prenyl-L-cysteine -> L-cysteine + Hydrogen peroxide + Prenal  (cytosol)
   Genes: WP_001305659.1

20. solanesyl-diphosphate:4-hydroxybenzoate nonaprenyltransferase
   4-hydroxybenzoate + all-trans-Nonaprenyl diphosphate; solanesyl diphosphate <-> Nonaprenyl-4-hydroxybenzoate + Diphosphate  (cytosol)
   Genes: WCC_RS01750

Genes: WCC_RS16220, WCC_RS01750, WCC_RS22010, WP_001166403.1, WCC_RS21290, WP_000811911.1, 1169325.3.732.peg, WCC_RS06115, WCC_RS00655, WCC_RS09995, WP_001219247.1, WCC_RS08940, WP_000246149.1, WCC_RS08935, WCC_RS02375, WP_001514067.1, WP_001305659.1

Subsystem: Terpenoid backbone biosynthesis